One subsystem of new_model_v2 (LewisLabUCSD/celegans_reconciliation), a genome-scale metabolic model of an organism or community that the file does not name: 15 reactions and 21 genes.

1. UDP-D-glucuronate carboxy-lyase (UDP-D-xylose-forming)
   H+ + UDP-D-glucuronate -> CO2 + UDP-D-xylose  (cytosol)
   Genes: D2096.4

2. UDP-4-dehydro-6-deoxy-D-glucose demand
   UDP-D-xylose ->  (cytosol)
   Genes: NA

3. cellobiose glucohydrolase
   H2O + Cellobiose -> 2 D-Glucose  (cytosol)
   Genes: C50F7.10 or E02H9.5

4. glycogenin; glycogen synthase
   UDPglucose -> H+ + UDP + non-branching glycogen  (cytosol)
   Genes: (M116.2 or F56B6.4 or T25E12.5) and Y46G5A.31

5. 1,4-alpha-D-Glucan:1,4-alpha-D-glucan 6-alpha-D-(1,4-alpha-D-glucano)-transferase
   non-branching glycogen -> Glycogen C6H10O5  (cytosol)
   Genes: T04A8.7

6. glycogen phosphorylase
   0.5 Phosphate + Glycogen C6H10O5 -> 0.5 D-Glucose 1-phosphate + 0.5 Limited dextrin 1  (cytosol)
   Genes: T22F3.3

7. dextrin transglycosylase
   Limited dextrin 1 -> Limited dextrin 2  (cytosol)
   Genes: R06A4.8

8. Dextrin 6-alpha-D-glucanohydrolase
   0.2 H2O + Limited dextrin 2 -> 0.2 D-Glucose + 0.8 Limited dextrin 3  (cytosol)
   Genes: R06A4.8

9. dextrin phosphorylase
   Phosphate + Limited dextrin 3 -> D-Glucose 1-phosphate  (cytosol)
   Genes: T22F3.3

10. glycogen sink
   Glycogen C6H10O5 ->  (cytosol)
   Genes: NA

11. maltose glucohydrolase
   H2O + Maltose -> 2 alpha-D-Glucose  (cytosol)
   Genes: D2096.3 or R05F9.12

12. trehalose 6-phosphate synthase
   alpha-D-Glucose 6-phosphate + UDPglucose -> H+ + UDP + alpha,alpha-Trehalose 6-phosphate  (cytosol)
   Genes: ZK54.2 or F19H8.1

13. Trehalose-6-phosphate phosphohydrolase
   H2O + alpha,alpha-Trehalose 6-phosphate -> Phosphate + Trehalose  (cytosol)
   Genes: H13N06.3

14. alpha,alpha-trehalose glucohydrolase
   H2O + Trehalose -> 2 D-Glucose  (cytosol)
   Genes: F57B10.7 or T05A12.2 or W05E10.4 or F15A2.2 or C23H3.7

15. trehalose sink
   Trehalose ->  (cytosol)
   Genes: NA

Genes: D2096.4, C50F7.10, E02H9.5, M116.2, F56B6.4, T25E12.5, Y46G5A.31, T04A8.7, T22F3.3, R06A4.8, D2096.3, R05F9.12, F57B10.7, T05A12.2, W05E10.4, F15A2.2, C23H3.7, ZK54.2, F19H8.1, H13N06.3, NA

Subsystem: Starch and sucrose metabolism